39777.9 (emmamglass/Bacterial_Pathogens_GENRE_Database): Glycolysis / Gluconeogenesis
Organism: Veillonella atypica
20 reactions and 25 genes.
The model file names no subsystems; reactions are grouped by the subsystem or pathway that their identifiers have in BiGG, VMH, KEGG or MetaCyc, so a group may be only a fragment of its pathway.
Identifiers like vat:B7L28_00925 are KEGG genes, often of other species, which seem to stand in for this genome's matching genes.

1. ATP:oxaloacetate carboxy-lyase (transphosphorylating), EC 4.1.1.49
   Oxaloacetate + ATP <=> Phosphoenolpyruvate + ADP + CO2  (cytosol)
   Genes: vat:B7L28_00925

2. 14-3-2-protein, EC 4.2.1.11
   2-Phospho-D-glycerate <=> H2O + Phosphoenolpyruvate  (cytosol)
   Genes: vat:B7L28_05360

3. ATP:pyruvate 2-O-phosphotransferase, EC 2.7.1.40
   ADP + Phosphoenolpyruvate + H+ <=> ATP + Pyruvate  (cytosol)
   Genes: vat:B7L28_07105

4. pyruvate dehydrogenase E1 component alpha subunit, EC 1.2.4.1, 2.2.1.6, 4.1.1.1
   Pyruvate + TPP + H+ => CO2 + 2-Hydroxyethyl-ThPP  (cytosol)
   Genes: vat:B7L28_06630 or vat:B7L28_06625 or vat:B7L28_07280 or vat:B7L28_07275

5. pyruvate synthase, EC 1.2.7.-, 1.2.7.1
   CoA + Pyruvate + 2 Oxidizedferredoxin <=> CO2 + Acetyl-CoA + H+ + 2 Reducedferredoxin  (cytosol)
   Genes: vat:B7L28_07425 or vat:B7L28_07430 or vat:B7L28_07045

6. (S)-Lactate:NAD+ oxidoreductase, EC 1.1.1.27
   L-Lactate + NAD <=> NADH + Pyruvate + H+  (cytosol)
   Genes: vat:B7L28_02575

7. 3-PGK, EC 2.7.2.3
   ATP + 3-Phosphoglycerate <=> ADP + 1,3-Bisphospho-D-glycerate  (cytosol)
   Genes: dsd:GD606_04755 or vat:B7L28_05375

8. 3-phosphoglyceraldehyde dehydrogenase, EC 1.2.1.12, 1.2.1.59
   NAD + Phosphate + Glyceraldehyde3-phosphate <=> NADH + H+ + 1,3-Bisphospho-D-glycerate  (cytosol)
   Genes: vat:B7L28_05380

9. 2-Phospho-D-glycerate 2,3-phosphomutase, EC 5.4.2.1, 5.4.2.11, 5.4.2.12
   3-Phosphoglycerate <=> 2-Phospho-D-glycerate  (cytosol)
   Genes: vat:B7L28_05365

10. ALCOHOL-DEHYDROG-RXN, EC 1.1.1.1, 1.1.1.71
   Ethanol + NAD <=> NADH + H+ + Acetaldehyde  (cytosol)
   Genes: toc:Toce_0214

11. Aldehyde Dehydrogenase, Putative (Aldh), EC 1.2.1.3, 1.2.1.5
   H2O + NAD + Acetaldehyde <=> NADH + Acetate + 2 H+  (cytosol)
   Genes: vat:B7L28_07005

12. Phosphoglucomutase, EC 5.4.2.2, 5.4.2.5
   Glucose-1-phosphate <=> D-glucose-6-phosphate  (cytosol)
   Genes: vat:B7L28_07890 or salx:SALLE_v1c03860

13. Glucose-6-Phosphate Isomerase, EC 5.1.3.15, 5.3.1.9
   D-glucose-6-phosphate <=> beta-D-Glucose 6-phosphate  (cytosol)
   Genes: vat:B7L28_03165

14. Glucose-6-Phosphate Isomerase, EC 5.3.1.9
   beta-D-Glucose 6-phosphate <=> D-fructose-6-phosphate  (cytosol)
   Genes: vat:B7L28_03165

15. Enzyme N6-(Dihydrolipoyl)Lysine:Nad+ Oxidoreductase; Dihydrolipoyl Dehydrogenase, EC 1.8.1.4
   Dihydrolipoamide-E + NAD <=> Enzyme N6-(lipoyl)lysine + NADH + H+  (cytosol)
   Genes: tpe:Tpen_1824

16. RXN-6182, EC 5.3.1.9
   6-O-phosphonato-alpha-D-glucopyranose <=> 6-O-phosphonato-beta-D-fructofuranose  (cytosol)
   Genes: vat:B7L28_03165

17. 6-phosphofructokinase, EC 2.7.1.11
   6-O-phosphonato-beta-D-fructofuranose + ATP <=> 1,6-di-O-phosphonato-beta-D-fructofuranose + ADP + H+  (cytosol)
   Genes: vat:B7L28_05290

18. D-fructose 1,6-diphosphatase, EC 3.1.3.11
   H2O + 1,6-di-O-phosphonato-beta-D-fructofuranose <=> Phosphate + 6-O-phosphonato-beta-D-fructofuranose  (cytosol)
   Genes: vat:B7L28_02675

19. 1,6-Diphosphofructose aldolase, EC 4.1.2.13
   1,6-di-O-phosphonato-beta-D-fructofuranose <=> Glycerone-phosphate + Glyceraldehyde3-phosphate  (cytosol)
   Genes: vat:B7L28_05700

20. Triosephosphate Isomerase, EC 5.3.1.1
   Glyceraldehyde3-phosphate <=> Glycerone-phosphate  (cytosol)
   Genes: vat:B7L28_05370